5-hydroxybenzimidazolyl adenosylcobamide biosynthesis from adenosylcobinamide-GDP in an organism or community that the file does not name
Subsystem of GCA_000018045.1 (dienerlab/2026_strain_course), a genome-scale metabolic model of an organism or community that the file does not name. It holds 6 reactions and 3 genes.

- Nicotinate ribonucleotide + Dimethylbenzimidazole <=> H+ + Niacin + alpha-Ribazole 5'-phosphate in the cytosol. Nicotinate-nucleotide:dimethylbenzimidazole phospho-D-ribosyltransferase (EC 2.4.2.21), encoded by CP000822_1_690. KEGG R04148; MetaNetX MNXR101979.
- H2O + alpha-Ribazole 5'-phosphate => Phosphate + alpha-Ribazole in the cytosol. alpha-ribazole 5-phosphate phosphatase (EC 3.1.3.73), encoded by CP000822_1_2078. KEGG R04594; MetaNetX MNXR104116.
- alpha-Ribazole + Adenosylcobinamide-GDP <=> H+ + GMP + Calomide in the cytosol. Adenosylcobalamin 5'-phosphate synthase (EC 2.7.8.26), encoded by CP000822_1_689. KEGG R05223; MetaNetX MNXR95469.
- Nicotinate ribonucleotide + 5-hydroxybenzimidazole => H+ + Niacin + N1-(5-Phospho-alpha-D-ribosyl)-5-hydroxybenzimidazole in the cytosol. Nicotinate-nucleotide 5-hydroxybenzimidazole phosphoribosyltransferase (EC 2.4.2.21), encoded by CP000822_1_690.
- Adenosylcobinamide-GDP + N1-(5-Phospho-alpha-D-ribosyl)-5-hydroxybenzimidazole => H+ + GMP + Coalpha-[alpha-(5-hydroxybenzimidazolyl)]-Cobeta-adenosylcobamide 5'-phosphate in the cytosol. adenosylcobinamide-GDP ribazoletransferase (EC 2.7.8.26), encoded by CP000822_1_689.
- H2O + Coalpha-[alpha-(5-hydroxybenzimidazolyl)]-Cobeta-adenosylcobamide 5'-phosphate => Phosphate + Coalpha-[alpha-(5-hydroxybenzimidazolyl)]-Cobeta-adenosylcobamide in the cytosol. adenosylcobalamin/?-ribazole phosphatase (EC 3.1.3.73), encoded by CP000822_1_2078.

Genes: CP000822_1_690, CP000822_1_2078, CP000822_1_689